lane122s000532_bin.1.p (franciscozorrilla/soil_auxo): Glycerolipid metabolism
Organism: an organism or community that the file does not name
3 reactions and 3 genes.
The model file names no subsystems; reactions are grouped by the subsystem or pathway that their identifiers have in BiGG, VMH, KEGG or MetaCyc, so a group may be only a fragment of its pathway.

1. Alcohol dehydrogenase  glycerol  NADP, EC 1.1.1.2, 1.1.1.21, 1.1.1.372, 1.1.1.72
   D-Glyceraldehyde + H+ + Nicotinamide adenine dinucleotide phosphate - reduced <-> Glycerol + Nicotinamide adenine dinucleotide phosphate  (cytosol)
   Genes: NODE_3_length_604838_cov_116_876490_383

2. Dihydroxyacetone kinase, EC 2.7.1.29
   ATP + Dihydroxyacetone -> ADP + Dihydroxyacetone phosphate + H+  (cytosol)
   Genes: NODE_3_length_604838_cov_116_876490_504

3. D-Glyceraldehyde dehydrogenase, EC 1.2.1.3
   D-Glyceraldehyde + H2O + Nicotinamide adenine dinucleotide -> (R)-Glycerate + 2 H+ + Nicotinamide adenine dinucleotide - reduced  (cytosol)
   Genes: NODE_1_length_1542392_cov_147_430823_1350

Genes: NODE_3_length_604838_cov_116_876490_383, NODE_3_length_604838_cov_116_876490_504, NODE_1_length_1542392_cov_147_430823_1350